EMBL GEMs Alloiococcus otitis ATCC 51267: genome-scale metabolic model of Alloiococcus otitis ATCC 51267
Built automatically with CarveMe from the RefSeq genome (Machado et al. 2018, PMID 30192979).

The model has 982 reactions, 768 metabolites and 370 genes. Metabolites by compartment: cytosol 564, extracellular space 116, periplasm 88.
The model file names no subsystems; reactions are grouped by the subsystem or pathway that their identifiers have in BiGG, VMH, KEGG or MetaCyc, so a group may be only a fragment of its pathway.

Subsystems (reactions, genes):
- Exchange and demand reactions: 117, 0
- Glycerophospholipid metabolism: 92, 12
- Nucleotide Salvage Pathway: 85, 35
- Cell Envelope Biosynthesis: 80, 20
- Cofactor and Prosthetic Group Biosynthesis: 65, 49
- Transport: 62, 57
- Transport, Inner Membrane: 58, 23
- Alternate Carbon Metabolism: 55, 39
- Transport, extracellular: 32, 11
- Membrane Lipid Metabolism: 29, 2
- Transport, Outer Membrane Porin: 25, 0
- Purine and Pyrimidine Biosynthesis: 16, 15
- Methionine Metabolism: 15, 6
- Glycolysis / Gluconeogenesis: 14, 18
- Tyrosine, Tryptophan, and Phenylalanine Metabolism: 13, 9
- Folate Metabolism: 12, 9
- Nucleotides and nucleic acids: 11, 6
- Arginine and proline metabolism: 11, 7
- Threonine and Lysine Metabolism: 10, 9
- Inorganic Ion Transport and Metabolism: 10, 5
- Pentose phosphate pathway: 10, 9
- Membrane Metabolism: 9, 0
- Pyruvate metabolism: 8, 5
- Oxidative Phosphorylation: 8, 5
- Reactions with no subsystem: 8, 5
- Cysteine Metabolism: 7, 5
- Sterol Biosynthesis: 6, 3
- Galactose metabolism: 5, 3
- Methylglyoxal Metabolism: 5, 5
- Pyrimidine metabolism: 5, 4
- Glycine and Serine Metabolism: 5, 4
- Amino acids and related molecules: 5, 3
- Valine, leucine, and isoleucine metabolism: 4, 1
- Nucleotide Metabolism: 4, 4
- Butanoate metabolism: 4, 2
- Fatty Acid Metabolism: 4, 0
- Transport, Outer Membrane: 3, 0
- TCA cycle: 3, 2
- Amino Acid Metabolism: 3, 2
- Alanine and Aspartate Metabolism: 3, 3
- Nitrogen metabolism: 3, 1
- Folate biosynthesis: 3, 3
- Energy Metabolism: 3, 1
- Glycine, serine, alanine, and threonine metabolism: 3, 1
- Central Metabolism: 3, 4
- PHAs Metabolism: 2, 0
- Thiamine metabolism: 2, 1
- Aromatic Compound degradation: 2, 0
- Purine metabolism: 2, 1
- Riboflavin metabolism: 2, 2
- Carbohydrates and related molecules: 2, 1
- Histidine metabolism: 2, 1
- Biomass and maintenance functions: 2, 3
- Anaplerotic Reactions: 2, 4
- Fatty Acid Degradation: 1, 1
- Pyruvate Met: 1, 1
- Nucleotides: 1, 1
- Citric Acid Cycle: 1, 0
- beta-Alanine metabolism: 1, 0
- Sulfur metabolism: 1, 0
- Alternate Carbon and Nitrogen source, Amines and Polyamines Metabolism: 1, 1
- Membrane bioenergetics: 1, 0
- Glycerolipid metabolism: 1, 2
- Fatty acid synthesis: 1, 0
- Fructose and mannose metabolism: 1, 1
- Glycine, serine and threonine metabolism: 1, 2
- One carbon pool by folate: 1, 2
- Putative Transporters: 1, 0
- DGLU transport: 1, 0
- Glutamate metabolism: 1, 1
- Channel-type facilitator: 1, 2
- Starch and sucrose metabolism: 1, 1
- Inositol Metabolism: 1, 0
- Wood Ljungadhl Pathway: 1, 0
- Nicotinate and nicotinamide metabolism: 1, 1
- NAD Metabolism: 1, 2
- Respiration: 1, 1
- Vitamins and Cofactor Biosynthesis: 1, 1
- Pyridoxine Metabolism: 1, 0
- Raffinose Metabolism: 1, 1
- SUCC transport: 1, 1
- Tryptophan metabolism: 1, 1

Biomass reaction Biomass reaction: 0.000215957 10-Formyltetrahydrofolate + 0.497466 L-Alanine + 0.000215957 S-Adenosyl-L-methionine + 0.286451 L-Arginine + 0.233442 L-Asparagine + 0.233442 L-Aspartate + 52.4155 ATP + 0.00504062 Calcium + 0.00504062 Chloride + 0.000557809 Coenzyme A + 9.68419e-05 Co2+ + 0.129292 CTP + 0.000686609 Cu2+ + 0.0886878 L-Cysteine + 0.0253397 DATP + 0.0261638 DCTP + 0.0261638 DGTP + 0.0253397 DTTP + 0.000215957 Flavin adenine dinucleotide oxidized + 0.00650293 Fe2+ + 0.00756142 Fe3+ + 0.254849 L-Glutamine + 0.254849 L-Glutamate + 0.59329 Glycine + 0.208303 GTP + 47.0666 H2O + 0.0917461 L-Histidine + 0.281354 L-Isoleucine + 0.189029 Potassium + 0.436303 L-Leucine + 0.332324 L-Lysine + 0.148832 L-Methionine + 0.00840103 Magnesium + 0.000215957 5,10-Methylenetetrahydrofolate + 0.000669178 Mn2+ + 9.68419e-05 Menaquinol 8 + 0.00177318 Nicotinamide adenine dinucleotide + 0.000432883 Nicotinamide adenine dinucleotide phosphate + 0.179414 L-Phenylalanine + 0.214074 L-Proline + 0.000215957 Pyridoxal 5'-phosphate + 0.000215957 Riboflavin + 0.208977 L-Serine + 0.004201 Sulfate + 0.000215957 5,6,7,8-Tetrahydrofolate + 0.000215957 Thiamine diphosphate + 0.245675 L-Threonine + 0.0550478 L-Tryptophan + 0.133541 L-Tyrosine + 0.0968419 Undecaprenyl-diphospho-N-acetylmuramoyl-(N-acetylglucosamine)-L-ala-D-glu-meso-2,6-diaminopimeloyl-D-ala-D-ala + 0.139553 UTP + 0.409798 L-Valine + 0.000330231 Zinc => 52.2462 ADP + 52.2462 H+ + 52.242 Phosphate + 0.749462 Diphosphate